A KEGG organism pathway
Organism: Chlamydia trachomatis L2b/795 (Prokaryotes > Bacteria > Chlamydiota > Chlamydia)
Derived from the reference map by orthology, which does not show that the pathway is active here.

## Reaction sequence 1
1) beta-D-Glucose 6-phosphate => D-Glucono-1,5-lactone 6-phosphate. beta-D-Glucose 6-phosphate + NADP+ <=> D-Glucono-1,5-lactone 6-phosphate + NADPH + H+ (R02736, EC 1.1.1.363, 1.1.1.49). Catalysed by glucose-6-phosphate 1-dehydrogenase: L2B795_00187. Alternatively: beta-D-Glucose 6-phosphate + NAD+ <=> D-Glucono-1,5-lactone 6-phosphate + NADH + H+ (R10907, EC 1.1.1.363). Catalysed by glucose-6-phosphate 1-dehydrogenase: L2B795_00187.
2) D-Glucono-1,5-lactone 6-phosphate => 6-Phospho-D-gluconate. D-Glucono-1,5-lactone 6-phosphate + H2O <=> 6-Phospho-D-gluconate (R02035, EC 3.1.1.31). Catalysed by 6-phosphogluconolactonase: L2B795_00188.
3) 6-Phospho-D-gluconate => D-Ribulose 5-phosphate. 6-Phospho-D-gluconate + NADP+ <=> D-Ribulose 5-phosphate + CO2 + NADPH + H+ (R01528, EC 1.1.1.44). Catalysed by 6-phosphogluconate dehydrogenase: L2B795_00066. Alternatively: 6-Phospho-D-gluconate + NAD+ <=> D-Ribulose 5-phosphate + CO2 + NADH + H+ (R10221, EC 1.1.1.343). Catalysed by 6-phosphogluconate dehydrogenase: L2B795_00066.
4) D-Ribulose 5-phosphate <=> D-Xylulose 5-phosphate (R01529, EC 5.1.3.1). Catalysed by ribulose-phosphate 3-epimerase: L2B795_00123.
5) From the product of step 3: D-Ribulose 5-phosphate <=> D-Ribose 5-phosphate. D-Ribose 5-phosphate <=> D-Ribulose 5-phosphate (R01056, EC 5.3.1.6). Catalysed by ribose 5-phosphate isomerase A: L2B795_00217.
6) D-Ribose 5-phosphate + D-Xylulose 5-phosphate <=> Sedoheptulose 7-phosphate + D-Glyceraldehyde 3-phosphate. Sedoheptulose 7-phosphate + D-Glyceraldehyde 3-phosphate <=> D-Ribose 5-phosphate + D-Xylulose 5-phosphate (R01641, EC 2.2.1.1). Catalysed by transketolase: L2B795_00797.
7) Sedoheptulose 7-phosphate + D-Glyceraldehyde 3-phosphate <=> D-Erythrose 4-phosphate + D-Fructose 6-phosphate (R08575, EC 2.2.1.2). Catalysed by transaldolase: L2B795_00319.
8) D-Erythrose 4-phosphate + D-Xylulose 5-phosphate <=> D-Fructose 6-phosphate + D-Glyceraldehyde 3-phosphate. D-Fructose 6-phosphate + D-Glyceraldehyde 3-phosphate <=> D-Erythrose 4-phosphate + D-Xylulose 5-phosphate (R01067, EC 2.2.1.1). Catalysed by transketolase: L2B795_00797.
9) D-Fructose 6-phosphate <=> alpha-D-Glucose 6-phosphate. alpha-D-Glucose 6-phosphate <=> D-Fructose 6-phosphate (R13199, EC 5.3.1.9). Catalysed by glucose-6-phosphate isomerase: L2B795_00392.
10) alpha-D-Glucose 6-phosphate <=> beta-D-Glucose 6-phosphate (R02739, EC 5.3.1.9). Catalysed by glucose-6-phosphate isomerase: L2B795_00392.

## Reaction sequence 2
1) Glycerone phosphate <=> D-Glyceraldehyde 3-phosphate. D-Glyceraldehyde 3-phosphate <=> Glycerone phosphate (R01015, EC 5.3.1.1). Catalysed by triosephosphate isomerase (TIM): L2B795_00338.
2) D-Glyceraldehyde 3-phosphate <=> 3-Phospho-D-glyceroyl phosphate. D-Glyceraldehyde 3-phosphate + Orthophosphate + NAD+ <=> 3-Phospho-D-glyceroyl phosphate + NADH + H+ (R01061, EC 1.2.1.12). Catalysed by glyceraldehyde 3-phosphate dehydrogenase (phosphorylating): L2B795_00532.
3) 3-Phospho-D-glyceroyl phosphate <=> 3-Phospho-D-glycerate. ATP + 3-Phospho-D-glycerate <=> ADP + 3-Phospho-D-glyceroyl phosphate (R01512, EC 2.7.2.3). Catalysed by phosphoglycerate kinase: L2B795_00732.
4) 3-Phospho-D-glycerate <=> 2-Phospho-D-glycerate. 2-Phospho-D-glycerate <=> 3-Phospho-D-glycerate (R01518, EC 5.4.2.11). Catalysed by 2,3-bisphosphoglycerate-dependent phosphoglycerate mutase: L2B795_00762.
5) 2-Phospho-D-glycerate <=> Phosphoenolpyruvate. 2-Phospho-D-glycerate <=> Phosphoenolpyruvate + H2O (R00658, EC 4.2.1.11). Catalysed by enolase 1/2/3: L2B795_00615.
6) Phosphoenolpyruvate => Pyruvate. ATP + Pyruvate <=> ADP + Phosphoenolpyruvate (R00200, EC 2.7.1.40). Catalysed by pyruvate kinase: L2B795_00343.

## Reaction sequence 3
1) 2-Oxoglutarate + Enzyme N6-(lipoyl)lysine => [Dihydrolipoyllysine-residue succinyltransferase] S-succinyldihydrolipoyllysine. 2-Oxoglutarate + Thiamin diphosphate <=> 3-Carboxy-1-hydroxypropyl-ThPP + CO2 (R00621, EC 1.2.4.2). Catalysed by 2-oxoglutarate dehydrogenase E1 component: L2B795_00056. Then: 3-Carboxy-1-hydroxypropyl-ThPP + Enzyme N6-(lipoyl)lysine <=> [Dihydrolipoyllysine-residue succinyltransferase] S-succinyldihydrolipoyllysine + Thiamin diphosphate (R03316, EC 1.2.4.2). Catalysed by 2-oxoglutarate dehydrogenase E1 component: L2B795_00056. Alternatively: 2-Oxoglutarate + Enzyme N6-(lipoyl)lysine <=> [Dihydrolipoyllysine-residue succinyltransferase] S-succinyldihydrolipoyllysine + CO2 (R01700, EC 1.2.4.2). Catalysed by 2-oxoglutarate dehydrogenase E1 component: L2B795_00056.
2) [Dihydrolipoyllysine-residue succinyltransferase] S-succinyldihydrolipoyllysine => Succinyl-CoA + Enzyme N6-(dihydrolipoyl)lysine. Succinyl-CoA + Enzyme N6-(dihydrolipoyl)lysine <=> CoA + [Dihydrolipoyllysine-residue succinyltransferase] S-succinyldihydrolipoyllysine (R02570, EC 2.3.1.61). Catalysed by 2-oxoglutarate dehydrogenase E2 component (dihydrolipoamide succinyltransferase): L2B795_00057, L2B795_00415.
3) Enzyme N6-(dihydrolipoyl)lysine => Enzyme N6-(lipoyl)lysine. Enzyme N6-(dihydrolipoyl)lysine + NAD+ <=> Enzyme N6-(lipoyl)lysine + NADH + H+ (R07618, EC 1.8.1.4). Catalysed by dihydrolipoyl dehydrogenase: L2B795_00585.
4) Succinyl-CoA <=> Succinate. ATP + Succinate + CoA <=> ADP + Orthophosphate + Succinyl-CoA (R00405, EC 6.2.1.5). Catalysed by succinyl-CoA synthetase alpha subunit: L2B795_00875; succinyl-CoA synthetase beta subunit: L2B795_00874.
5) Succinate <=> Fumarate. Quinone + Succinate <=> Hydroquinone + Fumarate (R02164, EC 1.3.5.1). Catalysed by succinate dehydrogenase flavoprotein subunit: L2B795_00620; succinate dehydrogenase iron-sulfur subunit: L2B795_00619; succinate dehydrogenase cytochrome b subunit: L2B795_00621.
6) Fumarate <=> (S)-Malate. (S)-Malate <=> Fumarate + H2O (R01082, EC 4.2.1.2). Catalysed by fumarate hydratase, class II: L2B795_00912.
7) (S)-Malate <=> Oxaloacetate. (S)-Malate + NAD+ <=> Oxaloacetate + NADH + H+ (R00342, EC 1.1.1.37). Catalysed by malate dehydrogenase: L2B795_00390.

## Reaction sequence 4 (genes listed for only part of it)
1) CO2 + D-Ribulose 1,5-bisphosphate => 3-Phospho-D-glycerate. Reaction R00024. No gene is listed for this step.
2) 3-Phospho-D-glycerate <=> 3-Phospho-D-glyceroyl phosphate. Reaction R01512 (L2B795_00732), as in step 3 of reaction sequence 2.
3) 3-Phospho-D-glyceroyl phosphate <=> D-Glyceraldehyde 3-phosphate. Reaction R01061 (L2B795_00532), as in step 2 of reaction sequence 2.
4) D-Glyceraldehyde 3-phosphate <=> Glycerone phosphate. Reaction R01015 (L2B795_00338), as in step 1 of reaction sequence 2.
5) D-Glyceraldehyde 3-phosphate + Glycerone phosphate <=> D-Fructose 1,6-bisphosphate. D-Fructose 1,6-bisphosphate <=> Glycerone phosphate + D-Glyceraldehyde 3-phosphate (R01068, EC 4.1.2.13). Catalysed by fructose-bisphosphate aldolase, class I: L2B795_00219.
6) D-Fructose 1,6-bisphosphate => D-Fructose 6-phosphate. Reaction R00762. No gene is listed for this step.
7) D-Fructose 6-phosphate + D-Glyceraldehyde 3-phosphate <=> D-Erythrose 4-phosphate + D-Xylulose 5-phosphate. Reaction R01067 (L2B795_00797), as in step 8 of reaction sequence 1.
8) D-Erythrose 4-phosphate + Glycerone phosphate => Sedoheptulose 1,7-bisphosphate. Sedoheptulose 1,7-bisphosphate <=> Glycerone phosphate + D-Erythrose 4-phosphate (R01829, EC 4.1.2.13). Catalysed by fructose-bisphosphate aldolase, class I: L2B795_00219.
9) From the product of step 7: D-Erythrose 4-phosphate + D-Fructose 6-phosphate <=> Sedoheptulose 7-phosphate + D-Glyceraldehyde 3-phosphate. Reaction R08575 (L2B795_00319), as in step 7 of reaction sequence 1.
10) From the product of step 8: Sedoheptulose 1,7-bisphosphate => Sedoheptulose 7-phosphate. Reaction R01845. No gene is listed for this step.
11) Sedoheptulose 7-phosphate + D-Glyceraldehyde 3-phosphate <=> D-Ribose 5-phosphate + D-Xylulose 5-phosphate. Reaction R01641 (L2B795_00797), as in step 6 of reaction sequence 1.
12) D-Ribose 5-phosphate <=> D-Ribulose 5-phosphate. Reaction R01056 (L2B795_00217), as in step 5 of reaction sequence 1.
13) From the product of step 11: D-Xylulose 5-phosphate <=> D-Ribulose 5-phosphate. Reaction R01529 (L2B795_00123), as in step 4 of reaction sequence 1.
14) D-Ribulose 5-phosphate => D-Ribulose 1,5-bisphosphate. Reaction R01523. No gene is listed for this step.

## Further reactions
- Acetyl-CoA => Malonyl-CoA. ATP + Acetyl-CoA + HCO3- <=> ADP + Orthophosphate + Malonyl-CoA (R00742, EC 6.4.1.2). Catalysed by acetyl-CoA carboxylase, biotin carboxylase subunit: L2B795_00126; acetyl-CoA carboxylase carboxyl transferase subunit alpha: L2B795_00271; acetyl-CoA carboxylase carboxyl transferase subunit beta: L2B795_00299; acetyl-CoA carboxylase biotin carboxyl carrier protein: L2B795_00125.
- D-Fructose 6-phosphate => D-Fructose 1,6-bisphosphate. ATP + D-Fructose 6-phosphate <=> ADP + D-Fructose 1,6-bisphosphate (R00756, EC 2.7.1.11). Catalysed by 6-phosphofructokinase 1: L2B795_00207.
- Glycine => L-Serine. 5,10-Methylenetetrahydrofolate + Glycine + H2O <=> Tetrahydrofolate + L-Serine (R00945, EC 2.1.2.1). Catalysed by glycine hydroxymethyltransferase: L2B795_00451.
- Glycine => Ammonia. Glycine + Tetrahydrofolate + NAD+ <=> 5,10-Methylenetetrahydrofolate + Ammonia + CO2 + NADH + H+ (R01221, EC 1.4.1.27). Catalysed by dihydrolipoyl dehydrogenase: L2B795_00585; glycine cleavage system H protein: L2B795_00288.
- 10-Formyltetrahydrofolate => 5,10-Methenyltetrahydrofolate. 5,10-Methenyltetrahydrofolate + H2O <=> 10-Formyltetrahydrofolate + H+ (R01655, EC 3.5.4.9). Catalysed by methylenetetrahydrofolate dehydrogenase (NADP+) / methenyltetrahydrofolate cyclohydrolase: L2B795_00081.
- 5,10-Methenyltetrahydrofolate => 5,10-Methylenetetrahydrofolate. 5,10-Methylenetetrahydrofolate + NADP+ <=> 5,10-Methenyltetrahydrofolate + NADPH (R01220, EC 1.5.1.5). Catalysed by methylenetetrahydrofolate dehydrogenase (NADP+) / methenyltetrahydrofolate cyclohydrolase: L2B795_00081.
- Dihydrolipoylprotein => Lipoylprotein. Dihydrolipoylprotein + NAD+ <=> Lipoylprotein + NADH + H+ (R03815, EC 1.8.1.4). Catalysed by dihydrolipoyl dehydrogenase: L2B795_00585.
- Pyruvate => Acetyl-CoA. Pyruvate + CoA + NAD+ <=> Acetyl-CoA + CO2 + NADH + H+ (R00209, EC 1.2.1.104). Catalysed by pyruvate dehydrogenase E1 component subunit alpha: L2B795_00251; pyruvate dehydrogenase E1 component subunit beta: L2B795_00252; dihydrolipoyl dehydrogenase: L2B795_00585; pyruvate dehydrogenase E2 component (dihydrolipoyllysine-residue acetyltransferase): L2B795_00253.
- 2-Oxoglutarate => Succinyl-CoA. 2-Oxoglutarate + CoA + NAD+ <=> Succinyl-CoA + CO2 + NADH + H+ (R08549, EC 1.2.1.105). Catalysed by 2-oxoglutarate dehydrogenase E1 component: L2B795_00056; dihydrolipoyl dehydrogenase: L2B795_00585; 2-oxoglutarate dehydrogenase E2 component (dihydrolipoamide succinyltransferase): L2B795_00057, L2B795_00415.
- alpha-D-Glucose 6-phosphate <=> beta-D-Fructose 6-phosphate (R02740, EC 5.3.1.9). Catalysed by glucose-6-phosphate isomerase: L2B795_00392.

This pathway is Carbon metabolism - Chlamydia trachomatis L2b/795.
KEGG pathway ctlb01200
Class: Pathway map

Carbon metabolism is the most basic aspect of life. This map presents an overall view of central carbon metabolism, where the number of carbons is shown for each compound denoted by a circle, excluding a cofactor (CoA, CoM, THF, or THMPT) that is replaced by an asterisk. The map contains carbon utilization pathways of glycolysis (map00010), pentose phosphate pathway (map00030), and citrate cycle (map00020), and six known carbon fixation pathways (map00710 and map00720) as well as some pathways of methane metabolism (map00680). The six carbon fixation pathways are: (1) reductive pentose phosphate cycle (Calvin cycle) in plants and cyanobacteria that perform oxygenic photosynthesis, (2) reductive citrate cycle in photosynthetic green sulfur bacteria and some chemolithoautotrophs, (3) 3-hydroxypropionate bi-cycle in photosynthetic green nonsulfur bacteria, two variants of 4-hydroxybutyrate pathways in Crenarchaeota called (4) hydroxypropionate-hydroxybutyrate cycle and (5) dicarboxylate-hydroxybutyrate cycle, and (6) reductive acetyl-CoA pathway in methanogenic bacteria.

## Modules complete in this genome
- Citrate cycle, second carbon oxidation, 2-oxoglutarate => oxaloacetate (M00011)
- Glycolysis, core module involving three-carbon compounds (M00002)
- Pentose phosphate pathway (Pentose phosphate cycle) (M00004)
- Pentose phosphate pathway, oxidative phase, glucose-6P => ribulose-5P (M00006)
- Pentose phosphate pathway, non-oxidative phase, fructose-6P => ribose-5P (M00007)
- Pyruvate oxidation, pyruvate => acetyl-CoA (M00307)
